Pyrimidine catabolism in Alistipes onderdonkii DSM 19147
Subsystem of AGORA2 Alistipes onderdonkii DSM 19147, a genome-scale metabolic model of Alistipes onderdonkii DSM 19147, version 2.01. It holds 10 reactions and 6 genes.

reaction | equation | compartment | EC | gene rule | PMID
DCMPDAi: dCMP deaminase irreversible | dCMP + H2O + H+ => dUMP + Ammonium | cytosol | - | g.29550.CDS.2300 | -
NTD1: 5-Nucleotidase (dUMP) | dUMP + H2O => Deoxyuridine + phosphate | cytosol | 3.1.3.5, 3.1.3.89 | g.29550.CDS.1307 or g.29550.CDS.1924 | -
DCTPAH: dCTP aminohydrolase (dUMP-forming) | dCTP + 2 H2O => dUMP + Ammonium + Diphosphate | cytosol | - | g.29550.CDS.1933 | -
DUTPDP: DUTP Diphosphatase | dUTP + H2O => dUMP + H+ + Diphosphate | cytosol | 3.6.1.-, 3.6.1.23, 3.6.1.9 | g.29550.CDS.1577 | -
NTD2: 5-Nucleotidase (UMP) | H2O + UMP => phosphate + Uridine | cytosol | 3.1.3.5 | g.29550.CDS.1307 | -
NTD3: 5-Nucleotidase (dCMP) | dCMP + H2O => Deoxycytidine + phosphate | cytosol | 3.1.3.5, 3.1.3.89 | g.29550.CDS.1307 | -
DCYTD: Deoxycytidine Deaminase | Deoxycytidine + H2O + H+ => Deoxyuridine + Ammonium | cytosol | 3.5.4.5 | g.29550.CDS.1933 or g.29550.CDS.2856 | -
NTD4: 5-Nucleotidase (CMP) | CMP + H2O => Cytidine + phosphate | cytosol | 3.1.3.5, 3.1.3.91 | g.29550.CDS.1307 | -
CYTD: Cytidine Deaminase | Cytidine + H2O + H+ => Ammonium + Uridine | cytosol | 3.5.4.5 | g.29550.CDS.1933 or g.29550.CDS.2856 | -
NTD5: 5-Nucleotidase (dTMP) | dTMP + H2O => phosphate + Thymidine | cytosol | 3.1.3.35, 3.1.3.5, 3.1.3.89 | g.29550.CDS.1307 | -